Pathway: Vitamin B6 metabolism - Lactiplantibacillus plantarum B21
KEGG pathway lpb00750
Organism: Lactiplantibacillus plantarum B21 (Prokaryotes > Bacteria > Bacilli > Lactiplantibacillus)
Projected from a reference pathway through KEGG orthologs, so not all of it need apply to this organism.
Class: Metabolism > Metabolism of cofactors and vitamins

Reactions
- 2-Oxo-3-hydroxy-4-phosphobutanoate <=> O-Phospho-4-hydroxy-L-threonine. O-Phospho-4-hydroxy-L-threonine + 2-Oxoglutarate <=> 2-Oxo-3-hydroxy-4-phosphobutanoate + L-Glutamate (R05085, EC 2.6.1.52). Catalysed by phosphoserine aminotransferase: SH83_00865.
- O-Phospho-4-hydroxy-L-threonine => 4-Hydroxy-L-threonine. O-Phospho-4-hydroxy-L-threonine + H2O <=> 4-Hydroxy-L-threonine + Orthophosphate (R05086, EC 4.2.3.1). Catalysed by threonine synthase: SH83_11610.
- Pyridoxine <=> Pyridoxal. Pyridoxine + NADP+ <=> Pyridoxal + NADPH + H+ (R01708, EC 1.1.1.65). Catalysed by pyridoxine 4-dehydrogenase: SH83_00590.
- Pyridoxal => Pyridoxal phosphate. ATP + Pyridoxal <=> ADP + Pyridoxal phosphate (R00174, EC 2.7.1.35). Catalysed by pyridoxine kinase: SH83_03500.
- Pyridoxine => Pyridoxine phosphate. ATP + Pyridoxine <=> ADP + Pyridoxine phosphate (R01909, EC 2.7.1.35). Catalysed by pyridoxine kinase: SH83_03500.
- Pyridoxamine => Pyridoxamine phosphate. ATP + Pyridoxamine <=> ADP + Pyridoxamine phosphate (R02493, EC 2.7.1.35). Catalysed by pyridoxine kinase: SH83_03500.
